ecModel_batch (SysBioChalmers/EnzymeConstrained_humanModels): Acylglycerides metabolism
Organism: Homo sapiens
78 reactions and 20 genes.

- chylomicron => pmet_HMR_0001 in the extracellular. (arm), encoded by MGLL or ABHD12 or ABHD6 or GPIHBP1.
- pmet_HMR_0001 + 0.00024582 prot_Q99685 => chylomicron remnant + 77243 TAG-chylomicron pool in the extracellular. (No1), encoded by MGLL.
- pmet_HMR_0001 + 0.00024582 prot_Q8N2K0 => chylomicron remnant + 77243 TAG-chylomicron pool in the extracellular. (No2), encoded by ABHD12.
- pmet_HMR_0001 + 0.00024582 prot_Q9BV23 => chylomicron remnant + 77243 TAG-chylomicron pool in the extracellular. (No3), encoded by ABHD6.
- pmet_HMR_0001 + 0.00024582 prot_Q8IV16 => chylomicron remnant + 77243 TAG-chylomicron pool in the extracellular. (No4), encoded by GPIHBP1.
- 1,2-diacylglycerol-chylomicron pool + H2O => pmet_HMR_0003 in the extracellular. (arm), encoded by DAGLB or CEL or PNPLA2 or PNLIPRP2.
- pmet_HMR_0003 + 4.2735e-08 prot_Q8NCG7 => 1-acylglycerol-chylomicron pool + fatty acid-chylomicron pool in the extracellular. (No1), encoded by DAGLB.
- pmet_HMR_0003 + 3.1095e-08 prot_Q96AD5 => 1-acylglycerol-chylomicron pool + fatty acid-chylomicron pool in the extracellular. (No2), encoded by PNPLA2.
- pmet_HMR_0003 + 3.1095e-08 prot_P54317 => 1-acylglycerol-chylomicron pool + fatty acid-chylomicron pool in the extracellular. (No3), encoded by PNLIPRP2.
- 1-acylglycerol-chylomicron pool + H2O => pmet_HMR_0005 in the cytosol. (arm), encoded by MGLL or ABHD12 or ABHD6.
- 0.00024582 prot_Q99685 [extracellular] + pmet_HMR_0005 [cytosol] => fatty acid-LD-TG1 pool [cytosol] + glycerol [cytosol]. (No1), encoded by MGLL.
- 0.00024582 prot_Q8N2K0 [extracellular] + pmet_HMR_0005 [cytosol] => fatty acid-LD-TG1 pool [cytosol] + glycerol [cytosol]. (No2), encoded by ABHD12.
- 0.00024582 prot_Q9BV23 [extracellular] + pmet_HMR_0005 [cytosol] => fatty acid-LD-TG1 pool [cytosol] + glycerol [cytosol]. (No3), encoded by ABHD6.
- FAD [mitochondria] + sn-glycerol-3-phosphate [mitochondria] + 8.3417e-06 prot_P43304 [extracellular] => DHAP [mitochondria] + FADH2 [mitochondria]. (No1), encoded by GPD2.
- 1,2-diacylglycerol-LD-PI pool + H2O => pmet_HMR_0668 in the cytosol. (arm), encoded by DAGLB or CEL or PNPLA2 or PNLIPRP2.
- 4.2735e-08 prot_Q8NCG7 [extracellular] + pmet_HMR_0668 [cytosol] => 1-acylglycerol-LD-PI pool [cytosol] + fatty acid-LD-PI pool [cytosol]. (No1), encoded by DAGLB.
- 1-acylglycerol-LD-PI pool + H2O => pmet_HMR_0683 in the cytosol. (arm), encoded by MGLL or ABHD12 or ABHD6.
- 0.00024582 prot_Q99685 [extracellular] + pmet_HMR_0683 [cytosol] => fatty acid-LD-PI pool [cytosol] + glycerol [cytosol]. (No1), encoded by MGLL.
- 0.00024582 prot_Q8N2K0 [extracellular] + pmet_HMR_0683 [cytosol] => fatty acid-LD-PI pool [cytosol] + glycerol [cytosol]. (No2), encoded by ABHD12.
- 0.00024582 prot_Q9BV23 [extracellular] + pmet_HMR_0683 [cytosol] => fatty acid-LD-PI pool [cytosol] + glycerol [cytosol]. (No3), encoded by ABHD6.
- 3.1095e-08 prot_Q96AD5 [extracellular] + pmet_HMR_0668 [cytosol] => 1-acylglycerol-LD-PI pool [cytosol] + fatty acid-LD-PI pool [cytosol]. (No2), encoded by PNPLA2.
- 3.1095e-08 prot_P54317 [extracellular] + pmet_HMR_0668 [cytosol] => 1-acylglycerol-LD-PI pool [cytosol] + fatty acid-LD-PI pool [cytosol]. (No3), encoded by PNLIPRP2.
- 1,2-diacylglycerol-LD-PC pool + H2O => pmet_HMR_0669 in the cytosol. (arm), encoded by DAGLB or CEL or PNPLA2 or PNLIPRP2.
- 4.2735e-08 prot_Q8NCG7 [extracellular] + pmet_HMR_0669 [cytosol] => 1-acylglycerol-LD-PC pool [cytosol] + fatty acid-LD-PC pool [cytosol]. (No1), encoded by DAGLB.
- 1-acylglycerol-LD-PC pool + H2O => pmet_HMR_0680 in the cytosol. (arm), encoded by MGLL or ABHD12 or ABHD6.
- 0.00024582 prot_Q99685 [extracellular] + pmet_HMR_0680 [cytosol] => fatty acid-LD-PC pool [cytosol] + glycerol [cytosol]. (No1), encoded by MGLL.
- 0.00024582 prot_Q8N2K0 [extracellular] + pmet_HMR_0680 [cytosol] => fatty acid-LD-PC pool [cytosol] + glycerol [cytosol]. (No2), encoded by ABHD12.
- 0.00024582 prot_Q9BV23 [extracellular] + pmet_HMR_0680 [cytosol] => fatty acid-LD-PC pool [cytosol] + glycerol [cytosol]. (No3), encoded by ABHD6.
- 3.1095e-08 prot_Q96AD5 [extracellular] + pmet_HMR_0669 [cytosol] => 1-acylglycerol-LD-PC pool [cytosol] + fatty acid-LD-PC pool [cytosol]. (No2), encoded by PNPLA2.
- 3.1095e-08 prot_P54317 [extracellular] + pmet_HMR_0669 [cytosol] => 1-acylglycerol-LD-PC pool [cytosol] + fatty acid-LD-PC pool [cytosol]. (No3), encoded by PNLIPRP2.
- 1,2-diacylglycerol-LD-PE pool + H2O => pmet_HMR_0670 in the cytosol. (arm), encoded by DAGLB or CEL or PNPLA2 or PNLIPRP2.
- 4.2735e-08 prot_Q8NCG7 [extracellular] + pmet_HMR_0670 [cytosol] => 1-acylglycerol-LD-PE pool [cytosol] + fatty acid-LD-PE pool [cytosol]. (No1), encoded by DAGLB.
- 1-acylglycerol-LD-PE pool + H2O => pmet_HMR_0681 in the cytosol. (arm), encoded by MGLL or ABHD12 or ABHD6.
- 0.00024582 prot_Q99685 [extracellular] + pmet_HMR_0681 [cytosol] => fatty acid-LD-PE pool [cytosol] + glycerol [cytosol]. (No1), encoded by MGLL.
- 0.00024582 prot_Q8N2K0 [extracellular] + pmet_HMR_0681 [cytosol] => fatty acid-LD-PE pool [cytosol] + glycerol [cytosol]. (No2), encoded by ABHD12.
- 0.00024582 prot_Q9BV23 [extracellular] + pmet_HMR_0681 [cytosol] => fatty acid-LD-PE pool [cytosol] + glycerol [cytosol]. (No3), encoded by ABHD6.
- 3.1095e-08 prot_Q96AD5 [extracellular] + pmet_HMR_0670 [cytosol] => 1-acylglycerol-LD-PE pool [cytosol] + fatty acid-LD-PE pool [cytosol]. (No2), encoded by PNPLA2.
- 3.1095e-08 prot_P54317 [extracellular] + pmet_HMR_0670 [cytosol] => 1-acylglycerol-LD-PE pool [cytosol] + fatty acid-LD-PE pool [cytosol]. (No3), encoded by PNLIPRP2.
- 1,2-diacylglycerol-LD-PS pool + H2O => pmet_HMR_0671 in the cytosol. (arm), encoded by DAGLB or CEL or PNPLA2 or PNLIPRP2.
- 4.2735e-08 prot_Q8NCG7 [extracellular] + pmet_HMR_0671 [cytosol] => 1-acylglycerol-LD-PS pool [cytosol] + fatty acid-LD-PS pool [cytosol]. (No1), encoded by DAGLB.
- 1-acylglycerol-LD-PS pool + H2O => pmet_HMR_0682 in the cytosol. (arm), encoded by MGLL or ABHD12 or ABHD6.
- 0.00024582 prot_Q99685 [extracellular] + pmet_HMR_0682 [cytosol] => fatty acid-LD-PS pool [cytosol] + glycerol [cytosol]. (No1), encoded by MGLL.
- 0.00024582 prot_Q8N2K0 [extracellular] + pmet_HMR_0682 [cytosol] => fatty acid-LD-PS pool [cytosol] + glycerol [cytosol]. (No2), encoded by ABHD12.
- 0.00024582 prot_Q9BV23 [extracellular] + pmet_HMR_0682 [cytosol] => fatty acid-LD-PS pool [cytosol] + glycerol [cytosol]. (No3), encoded by ABHD6.
- 3.1095e-08 prot_Q96AD5 [extracellular] + pmet_HMR_0671 [cytosol] => 1-acylglycerol-LD-PS pool [cytosol] + fatty acid-LD-PS pool [cytosol]. (No2), encoded by PNPLA2.
- 3.1095e-08 prot_P54317 [extracellular] + pmet_HMR_0671 [cytosol] => 1-acylglycerol-LD-PS pool [cytosol] + fatty acid-LD-PS pool [cytosol]. (No3), encoded by PNLIPRP2.
- 1,2-diacylglycerol-LD-SM pool + H2O => pmet_HMR_0672 in the cytosol. (arm), encoded by DAGLB or CEL or PNPLA2 or PNLIPRP2.
- 4.2735e-08 prot_Q8NCG7 [extracellular] + pmet_HMR_0672 [cytosol] => 1-acylglycerol-LD-SM pool [cytosol] + fatty acid-LD-SM pool [cytosol]. (No1), encoded by DAGLB.
- 1-acylglycerol-LD-SM pool + H2O => pmet_HMR_0684 in the cytosol. (arm), encoded by MGLL or ABHD12 or ABHD6.
- 0.00024582 prot_Q99685 [extracellular] + pmet_HMR_0684 [cytosol] => fatty acid-LD-SM pool [cytosol] + glycerol [cytosol]. (No1), encoded by MGLL.
- 0.00024582 prot_Q8N2K0 [extracellular] + pmet_HMR_0684 [cytosol] => fatty acid-LD-SM pool [cytosol] + glycerol [cytosol]. (No2), encoded by ABHD12.
- 0.00024582 prot_Q9BV23 [extracellular] + pmet_HMR_0684 [cytosol] => fatty acid-LD-SM pool [cytosol] + glycerol [cytosol]. (No3), encoded by ABHD6.
- 3.1095e-08 prot_Q96AD5 [extracellular] + pmet_HMR_0672 [cytosol] => 1-acylglycerol-LD-SM pool [cytosol] + fatty acid-LD-SM pool [cytosol]. (No2), encoded by PNPLA2.
- 3.1095e-08 prot_P54317 [extracellular] + pmet_HMR_0672 [cytosol] => 1-acylglycerol-LD-SM pool [cytosol] + fatty acid-LD-SM pool [cytosol]. (No3), encoded by PNLIPRP2.
- acyl-CoA-LD-TG2 pool [cytosol] + DHAP [cytosol] + 0.08813 prot_O15228 [extracellular] => acylglycerone-phosphate [cytosol] + CoA [cytosol]. (No1), encoded by GNPAT.
- 1,2-diacylglycerol-LD-TAG pool + ATP => pmet_HMR_0604 in the cytosol. (arm), encoded by DGKG or DGKA or DGKD or DGKH or DGKB or DGKQ or DGKZ or DGKE or DGKK.
- pmet_HMR_0604 [cytosol] + 1.2077e-05 prot_P49619 [extracellular] => ADP [cytosol] + H+ [cytosol] + phosphatidate-LD-TAG pool [cytosol]. (No1), encoded by DGKG.
- pmet_HMR_0604 [cytosol] + 1.2077e-05 prot_P23743 [extracellular] => ADP [cytosol] + H+ [cytosol] + phosphatidate-LD-TAG pool [cytosol]. (No2), encoded by DGKA.
- pmet_HMR_0604 [cytosol] + 1.2077e-05 prot_Q16760 [extracellular] => ADP [cytosol] + H+ [cytosol] + phosphatidate-LD-TAG pool [cytosol]. (No3), encoded by DGKD.
- pmet_HMR_0604 [cytosol] + 1.2077e-05 prot_Q86XP1 [extracellular] => ADP [cytosol] + H+ [cytosol] + phosphatidate-LD-TAG pool [cytosol]. (No4), encoded by DGKH.
- pmet_HMR_0604 [cytosol] + 1.2077e-05 prot_Q9Y6T7 [extracellular] => ADP [cytosol] + H+ [cytosol] + phosphatidate-LD-TAG pool [cytosol]. (No5), encoded by DGKB.
- pmet_HMR_0604 [cytosol] + 1.2077e-05 prot_P52824 [extracellular] => ADP [cytosol] + H+ [cytosol] + phosphatidate-LD-TAG pool [cytosol]. (No6), encoded by DGKQ.
- pmet_HMR_0604 [cytosol] + 1.2077e-05 prot_Q13574 [extracellular] => ADP [cytosol] + H+ [cytosol] + phosphatidate-LD-TAG pool [cytosol]. (No7), encoded by DGKZ.
- pmet_HMR_0604 [cytosol] + 1.2077e-05 prot_P52429 [extracellular] => ADP [cytosol] + H+ [cytosol] + phosphatidate-LD-TAG pool [cytosol]. (No8), encoded by DGKE.
- pmet_HMR_0604 [cytosol] + 1.2077e-05 prot_Q5KSL6 [extracellular] => ADP [cytosol] + H+ [cytosol] + phosphatidate-LD-TAG pool [cytosol]. (No9), encoded by DGKK.
- 1,2-diacylglycerol-LD-TAG pool [cytosol] + acyl-CoA-LD-TG3 pool [cytosol] + 0.031746 prot_O75907 [extracellular] => CoA [cytosol] + TAG-LD pool [cytosol]. (No1), encoded by DGAT1.
- H2O + TAG-LD pool => pmet_HMR_0665 in the cytosol. (arm), encoded by DAGLB or CEL or PNPLA2 or PNLIPRP2.
- 4.2735e-08 prot_Q8NCG7 [extracellular] + pmet_HMR_0665 [cytosol] => 1,2-diacylglycerol-LD-TAG pool [cytosol] + fatty acid-LD-TG3 pool [cytosol]. (No1), encoded by DAGLB.
- 1,2-diacylglycerol-LD-TAG pool + H2O => pmet_HMR_0667 in the cytosol. (arm), encoded by DAGLB or CEL or PNPLA2 or PNLIPRP2.
- 4.2735e-08 prot_Q8NCG7 [extracellular] + pmet_HMR_0667 [cytosol] => 1-acylglycerol-LD-TG1 pool [cytosol] + fatty acid-LD-TG2 pool [cytosol]. (No1), encoded by DAGLB.
- 1-acylglycerol-LD-TG1 pool + H2O => pmet_HMR_0679 in the cytosol. (arm), encoded by MGLL or ABHD12 or ABHD6.
- 0.00024582 prot_Q99685 [extracellular] + pmet_HMR_0679 [cytosol] => fatty acid-LD-TG1 pool [cytosol] + glycerol [cytosol]. (No1), encoded by MGLL.
- 0.00024582 prot_Q8N2K0 [extracellular] + pmet_HMR_0679 [cytosol] => fatty acid-LD-TG1 pool [cytosol] + glycerol [cytosol]. (No2), encoded by ABHD12.
- 0.00024582 prot_Q9BV23 [extracellular] + pmet_HMR_0679 [cytosol] => fatty acid-LD-TG1 pool [cytosol] + glycerol [cytosol]. (No3), encoded by ABHD6.
- 3.1095e-08 prot_Q96AD5 [extracellular] + pmet_HMR_0667 [cytosol] => 1-acylglycerol-LD-TG1 pool [cytosol] + fatty acid-LD-TG2 pool [cytosol]. (No2), encoded by PNPLA2.
- 3.1095e-08 prot_P54317 [extracellular] + pmet_HMR_0667 [cytosol] => 1-acylglycerol-LD-TG1 pool [cytosol] + fatty acid-LD-TG2 pool [cytosol]. (No3), encoded by PNLIPRP2.
- 3.1095e-08 prot_Q96AD5 [extracellular] + pmet_HMR_0665 [cytosol] => 1,2-diacylglycerol-LD-TAG pool [cytosol] + fatty acid-LD-TG3 pool [cytosol]. (No2), encoded by PNPLA2.
- 3.1095e-08 prot_P54317 [extracellular] + pmet_HMR_0665 [cytosol] => 1,2-diacylglycerol-LD-TAG pool [cytosol] + fatty acid-LD-TG3 pool [cytosol]. (No3), encoded by PNLIPRP2.